One subsystem of GCA_040096145.1 (dienerlab/2026_strain_course), a genome-scale metabolic model of an organism or community that the file does not name: 3 reactions and 10 genes.

1. 3-oxoadipate:NAD+ oxidoreductase, EC 1.3.1.32
   H+ + NADH + Maleylacetate → NAD + 3-Oxoadipate  (cytosol)
   Genes: JBBMFH010000007_1_132 or JBBMFH010000012_1_32 or JBBMFH010000012_1_91 or JBBMFH010000016_1_84 or JBBMFH010000017_1_39 or JBBMFH010000024_1_24 or JBBMFH010000029_1_24 or JBBMFH010000029_1_8 or JBBMFH010000035_1_39 or JBBMFH010000042_1_10

2. 3-oxoadipate:NADP+ oxidoreductase, EC 1.3.1.32
   H+ + NADPH + Maleylacetate → NADP + 3-Oxoadipate  (cytosol)
   Genes: JBBMFH010000007_1_132 or JBBMFH010000012_1_32 or JBBMFH010000012_1_91 or JBBMFH010000016_1_84 or JBBMFH010000017_1_39 or JBBMFH010000024_1_24 or JBBMFH010000029_1_24 or JBBMFH010000029_1_8 or JBBMFH010000035_1_39 or JBBMFH010000042_1_10

3. maleylacetate reductase, EC 1.3.1.32
   H+ + NADH + 5-Methylmaleylacetate → NAD + 2-Methyl-3-oxoadipate  (cytosol)
   Genes: JBBMFH010000007_1_132 or JBBMFH010000012_1_32 or JBBMFH010000012_1_91 or JBBMFH010000016_1_84 or JBBMFH010000017_1_39 or JBBMFH010000024_1_24 or JBBMFH010000029_1_24 or JBBMFH010000029_1_8 or JBBMFH010000035_1_39 or JBBMFH010000042_1_10

Genes: JBBMFH010000007_1_132, JBBMFH010000012_1_32, JBBMFH010000012_1_91, JBBMFH010000016_1_84, JBBMFH010000017_1_39, JBBMFH010000024_1_24, JBBMFH010000029_1_24, JBBMFH010000029_1_8, JBBMFH010000035_1_39, JBBMFH010000042_1_10

Subsystem: 2,4,6-trichlorophenol degradation